Path2Models BMID000000142258: Glycine, serine and threonine metabolism
Organism: Thermoanaerobacterium thermosaccharolyticum M0795
19 reactions and 22 genes.
The model assigns no subsystems; reactions are grouped by the KEGG pathway of their KEGG reaction, so a group may be only a fragment of its pathway. Arrows are two-way because the pipeline did not curate directions.

reaction | equation | compartment | EC | gene rule | PMID
MNXR4184_i: 3-Phospho-D-glycerate:NAD+ 2-oxidoreductase | H(+) + NADH(2-) + 3-phospho-hydroxypyruvate ⇌ 3-phospho-D-glycerate + NAD(+) | intracellular | 1.1.1.95 | Thethe_02137 or Thethe_02634 | -
MNXR4195_i: 2-Phospho-D-glycerate 2,3-phosphomutase | 3-phospho-D-glycerate ⇌ 2-phospho-D-glycerate | intracellular | 5.4.2.1, 5.4.2.4 | Thethe_01322 or Thethe_02040 | -
MNXR2756_i: ATP:(R)-glycerate 3-phosphotransferase | H(+) + 3-phospho-D-glycerate + ADP ⇌ D-glycerate + ATP | intracellular | 2.7.1.31 | Thethe_02636 | -
MNXR3044_i: L-Homoserine:NAD+ oxidoreductase | H(+) + NADH(2-) + L-aspartate 4-semialdehyde ⇌ L-homoserine zwitterion + NAD(+) | intracellular | 1.1.1.3 | Thethe_00045 or Thethe_02640 | -
MNXR3047_i: ATP:L-homoserine O-phosphotransferase | H(+) + O-phosphonato-L-homoserine(2-) + ADP ⇌ ATP + L-homoserine zwitterion | intracellular | 2.7.1.39 | Thethe_02638 | -
MNXR3045_i: L-homoserine:NADP+ oxidoreductase | H(+) + L-aspartate 4-semialdehyde + NADPH ⇌ L-homoserine zwitterion + NADP(+) | intracellular | 1.1.1.3 | Thethe_00045 or Thethe_02640 | -
MNXR832_i: L-Aspartate-4-semialdehyde:NADP+ oxidoreductase (phosphorylating) | H(+) + 4-phosphonato-L-aspartic acid(2-) + NADPH ⇌ L-aspartate 4-semialdehyde + NADP(+) + phosphate | intracellular | 1.2.1.11 | Thethe_01012 | -
MNXR2572_i: dihydrolipoylprotein:NAD+ oxidoreductase | H(+) + NADH(2-) + lipoylprotein ⇌ dihydrolipoylprotein + NAD(+) | intracellular | 1.8.1.4 | Thethe_01963 | -
MNXR55550_i: S-aminomethyldihydrolipoylprotein:(6S)-tetrahydrofolate aminomethyltransferase (ammonia-forming) | NH4(+) + dihydrolipoylprotein + (6R)-5,10-methylenetetrahydrofolate ⇌ (6S)-5,6,7,8-tetrahydrofolate + S(8)-aminomethyldihydrolipoylprotein | intracellular | 2.1.2.10 | Thethe_01958 or Thethe_00566 | -
MNXR55549_i: glycine:lipoylprotein oxidoreductase (decarboxylating and acceptor-aminomethylating) | CO(2) + S(8)-aminomethyldihydrolipoylprotein ⇌ glycine + lipoylprotein | intracellular | 1.4.4.2 | Thethe_01960 or Thethe_01961 | -
MNXR5056_i: L-Allothreonine acetaldehyde-lyase | glycine + acetaldehyde ⇌ L-allothreonine zwitterion | intracellular | 4.1.2.48, 4.1.2.49, 4.1.2.5 | Thethe_00215 | -
MNXR2619_i: 5,10-Methylenetetrahydrofolate:glycine hydroxymethyltransferase | (6R)-5,10-methylenetetrahydrofolate + H2O + glycine ⇌ L-serine + (6S)-5,6,7,8-tetrahydrofolate | intracellular | 2.1.2.1 | Thethe_00566 or Thethe_01958 | -
MNXR4812_i: L-serine ammonia-lyase | NH4(+) + pyruvate ⇌ L-serine | intracellular | 4.2.1.13, 4.3.1.15, 4.3.1.17, 4.3.1.19 | Thethe_01636 or Thethe_01637 | -
MNXR5139_i: L-serine hydro-lyase [adding 1-C-(indol-3-yl)glycerol 3-phosphate; L-tryptophan and glyceraldehyde-3-phosphate-forming] | H2O + D-glyceraldehyde 3-phosphate + L-tryptophan zwitterion ⇌ L-serine + (1S,2R)-1-C-(indol-3-yl)glycerol 3-phosphate(2-) | intracellular | 4.2.1.20 | Thethe_01182 or Thethe_01183 | -
MNXR5465_i: L-Serine:glyoxylate aminotransferase | L-serine + glyoxylate ⇌ glycine + 3-hydroxypyruvate | intracellular | 2.6.1.45 | Thethe_00566 | -
MNXR5055_i: L-threonine acetaldehyde-lyase (glycine-forming) | glycine + acetaldehyde ⇌ L-threonine zwitterion | intracellular | 4.1.2.48, 4.1.2.5 | Thethe_00215 | -
MNXR5064_i: O-phospho-L-homoserine phosphate-lyase (adding water;L-threonine-forming) | O-phosphonato-L-homoserine(2-) + H2O ⇌ L-threonine zwitterion + phosphate | intracellular | 4.2.3.1, 4.2.99.2 | Thethe_02639 | -
MNXR861_i: ATP:L-aspartate 4-phosphotransferase | ATP + L-aspartate(1-) ⇌ 4-phosphonato-L-aspartic acid(2-) + ADP | intracellular | 2.7.2.4 | Thethe_01363 | -
MNXR949_i: Trimethylaminoacetate:L-homosysteine S-methyltransferase | homocysteine zwitterion + betaine ⇌ N,N-dimethylglycine zwitterion + L-methionine zwitterion | intracellular | 2.1.1.5 | Thethe_00792 | -

Genes: Thethe_01322, Thethe_02040, Thethe_02636, Thethe_02137, Thethe_02634, Thethe_00215, Thethe_01363, Thethe_00566, Thethe_01958, Thethe_02639, Thethe_01012, Thethe_01636, Thethe_01637, Thethe_02638, Thethe_01960, Thethe_01961, Thethe_00045, Thethe_02640, Thethe_01963, Thethe_01182, Thethe_01183, Thethe_00792